Butanoate metabolism in Lactobacillus sp. HMSC17G08
Subsystem of Lactobacillus sp. HMSC17G08 (Tjmoutinho/Lactobacillus), a genome-scale metabolic model of Lactobacillus sp. HMSC17G08. It holds 3 reactions and 3 genes.
The model file names no subsystems; reactions are grouped by the subsystem or pathway that their identifiers have in BiGG, VMH, KEGG or MetaCyc, so a group may be only a fragment of its pathway.

1. (R)-Acetoin racemase, EC 5.1.2.4
   ACTN <=> (S)-Acetoin  (cytosol)
   Genes: 1581051_._3_._peg_._1051

2. rxn02527, EC 1.1.1.-
   NADH + H+ + Butanal <=> NAD + n-Butanol  (cytosol)
   Genes: 1581051_._3_._peg_._2772

3. Acetoacetate:CoA ligase (AMP-forming), EC 6.2.1.16
   ATP + CoA + Acetoacetate => PPi + AMP + H+ + Acetoacetyl-CoA  (cytosol)
   Genes: 1581051_._3_._peg_._2086

Genes: 1581051_._3_._peg_._1051, 1581051_._3_._peg_._2772, 1581051_._3_._peg_._2086